Organism: Pseudomonas aeruginosa
Category: Metabolite Pathway / Metabolic
Propagated by homology from SMP0001107

Reactions and transport
1. Dihydroxyacetone phosphate + Hydrogen Ion + NADPH => NADP + Glycerol 3-phosphate; enzyme: glycerol-3-phosphate dehydrogenase (aerobic); EC 1.1.1.94
2. CDP-DG(19:0cycw7/17:0cycw7) + Glycerol 3-phosphate => Cytidine monophosphate + Hydrogen Ion + PGP(19:0cycw7/17:0cycw7); EC 2.7.8.5
3. Water + PGP(19:0cycw7/17:0cycw7) => PG(19:0cycw7/17:0cycw7) + Phosphate; enzyme: phosphatidylglycerophosphatase
4. PG(19:0cycw7/17:0cycw7) + PG(15:0cycw5/15:0cycw5) => Glycerol + CL(15:0cycw5/15:0cycw5/19:0cycw7/17:0cycw7); enzyme: cardiolipin synthase (clsA); EC 2.7.8.-
5. Glycerol 3-phosphate + 9,10-Methylenetetradecanoyl-CoA => Coenzyme A + LPA(15:0cycw5/0:0); enzyme: Glycerol-3-phosphate acyltransferase (plsB)
6. LPA(15:0cycw5/0:0) + acyl-[acp] => a holo-[acyl-carrier protein] + PA(15:0cycw5/15:0cycw5); EC 2.3.1.51
7. Cytidine triphosphate + PA(15:0cycw5/15:0cycw5) + Hydrogen Ion => CDP-DG(15:0cycw5/15:0cycw5) + Pyrophosphate
8. L-Serine + CDP-DG(15:0cycw5/15:0cycw5) => Cytidine monophosphate + Hydrogen Ion + PS(15:0cycw5/15:0cycw5)
9. Hydrogen Ion + PS(15:0cycw5/15:0cycw5) => PE(15:0cycw5/15:0cycw5) + Carbon dioxide; enzyme: Phosphatidylserine decarboxylase proenzyme (psd)
10. PE(15:0cycw5/15:0cycw5) + PG(19:0cycw7/17:0cycw7) => Ethanolamine + CL(15:0cycw5/15:0cycw5/19:0cycw7/17:0cycw7)
11. LPA(15:0cycw5/0:0) + 9,10-Methylenetetradecanoyl-CoA => Coenzyme A + PA(15:0cycw5/15:0cycw5)
12. acyl-[acp] + Glycerol 3-phosphate => a holo-[acyl-carrier protein] + LPA(15:0cycw5/0:0); enzyme: Glycerol-3-phosphate acyltransferase (plsB); EC 2.3.1.15

Linked pathways
Glycolysis and Pyruvate Dehydrogenase (SMP0000807) via Dihydroxyacetone phosphate

Proteins
Cardiolipin synthase A (clsA, B7V5T6); acyl-[acp]; Phosphatidylserine decarboxylase proenzyme (psd, A6VD70); Glycerol-3-phosphate acyltransferase (plsB, B7V2U0)

Metabolites
9,10-Methylenetetradecanoyl-CoA; CDP-DG(15:0cycw5/15:0cycw5); CDP-DG(19:0cycw7/17:0cycw7); CL(15:0cycw5/15:0cycw5/19:0cycw7/17:0cycw7); Carbon dioxide; Coenzyme A; Cytidine monophosphate; Cytidine triphosphate; Dihydroxyacetone phosphate; Ethanolamine; Glycerol; Glycerol 3-phosphate; Hydrogen Ion; L-Serine; LPA(15:0cycw5/0:0); NADP; NADPH; PA(15:0cycw5/15:0cycw5); PE(15:0cycw5/15:0cycw5); PG(15:0cycw5/15:0cycw5); PG(19:0cycw7/17:0cycw7); PGP(19:0cycw7/17:0cycw7); PS(15:0cycw5/15:0cycw5); Phosphate; Pyrophosphate; Water; a holo-[acyl-carrier protein]

Description
Phospholipids are membrane components in P. aeruginosa. All phospholipids contain sn-glycerol-3-phosphate esterified with fatty acids at the sn-1 and sn-2 positions. The reaction starts from a glycerone phosphate (dihydroxyacetone phosphate) produced in glycolysis. The glycerone phosphate is transformed into an sn-glycerol 3-phosphate (glycerol 3 phosphate) by NADPH-driven glycerol-3-phosphate dehydrogenase. sn-Glycerol 3-phosphate is transformed to a 1-acyl-sn-glycerol 3-phosphate (lysophosphatidic acid). This can be achieved by an sn-glycerol-3-phosphate acyltransferase that interacts either with a long-chain acyl-CoA or with an acyl-[acp]. The 1-acyl-sn-glycerol 3-phosphate is transformed into a 1,2-diacyl-sn-glycerol 3-phosphate (phosphatidic acid) through a 1-acylglycerol-3-phosphate O-acyltransferase. This compound is then converted into a CPD-diacylglycerol through a CTP phosphatidate cytididyltransferase. CPD-diacylglycerol can be transformed either into an L-1-phosphatidylserine or an L-1-phosphatidylglycerol-phosphate through a phosphatidylserine synthase or a phosphatidylglycerophosphate synthase, respectively. The L-1-phosphatidylserine transforms into L-1-phosphatidylethanolamine through a phosphatidylserine decarboxylase. On the other hand, L-1-phosphatidylglycerol-phosphate gets transformed into an L-1-phosphatidyl-glycerol through a phosphatidylglycerophosphatase. These 2 products combine to produce a cardiolipin and an ethanolamine. The L-1 phosphatidyl-glycerol can also interact with cardiolipin synthase resulting in a glycerol and a cardiolipin.

References
PMID 17038190, PMID 28767643, PMID 8654980, PMID 10984043, PMID 19047519

Pathway: Phospholipid Biosynthesis CL(15:0cycw5/15:0cycw5/19:0cycw7/17:0cycw7) (SMP0121419, PW122727)